Reactions with no subsystem in Enterococcus faecium E1185
Subsystem of AGORA2 Enterococcus faecium E1185, a genome-scale metabolic model of Enterococcus faecium E1185, version 2.01. It holds 6 reactions and 6 genes.

reaction | equation | compartment | EC | gene rule | PMID
ATP synthase (four protons for one ATP) | ADP [cytosol] + 4 H+ [extracellular space] + phosphate [cytosol] → ATP [cytosol] + H2O [cytosol] + 3 H+ [cytosol] | several | 3.6.3.14 | OGU_RS07900 and unknown genes and OGU_RS07905 and unknown gene and OGU_RS07895 and unknown gene and OGU_RS07915 and OGU_RS07910 | -
frdo | Reduced ferredoxin + NADP+ → Oxidized ferredoxin + H+ + NADPH | cytosol | 1.18.1.2 | - | -
NADH dehydrogenase (menaquinone-8 & 0 protons) | H+ + Menaquinone 8 + NADH → Menaquinol 8 + NAD+ | cytosol | 1.6.5.3 | OGU_RS17950 | -
NADH dehydrogenase (ubiquinone-8 ) | H+ + NADH + Ubiquinone-8 → NAD+ + Ubiquinol-8 | cytosol | 1.6.5.3 | OGU_RS17950 | -
NADH dehydrogenase (demethylmenaquinone-8 & 0 protons) | 2-Demethylmenaquinone 8 + H+ + NADH → 2-Demethylmenaquinol 8 + NAD+ | cytosol | 1.6.5.3 | OGU_RS17950 | -
bio1 | 0.0079397 10-Formyltetrahydrofolate + 0.0079397 2-Demethylmenaquinone 8 + 0.0079397 5-Methyltetrahydrofolate + 0.0079397 acyl carrier protein + 0.0018061 Peptidoglycan polymer (n subunits) + 0.0079397 Adenosylcobalamin + 0.0018061 Anteisoheptadecanoyllipoteichoic acid (n=24), linked, unsubstituted + 0.0018061 Anteisoheptadecanoyllipoteichoic acid (n=24), linked, N-acetyl-D-glucosamine + 0.0018061 Anteisoheptadecanoyllipoteichoic acid (n=24), linked, D-alanine substituted + 0.0018061 Anteisoheptadecanoyllipoteichoic acid (n=24), linked, glucose substituted + 0.26756 L-alanine + 0.0079397 S-Adenosyl-L-methionine + 0.1934 L-arginine + 0.14833 L-asparagine + 0.14833 L-aspartate + 41.2914 ATP + 0.0079397 calcium(2+) + 0.0079397 Chloride + 0.0085871 cardiolipin (tetraoctadecanoyl, n-C18:0) + 0.0085871 cardiolipin (14-methyl-hexadecanoyl, anteiso-C17) + 0.0085871 cardiolipin (15-methyl-hexadecanoyl, iso-C17) + 0.0079397 CoA + 0.0079397 Co2+ + 0.026124 CTP + 0.0079397 Cu2+ + 0.056954 L-cysteine + 0.016368 dATP + 0.010509 dCTP + 0.010509 dGTP + DNA replication + 0.016368 dTTP + 0.0079397 FAD + 0.0079397 Fe2+ + 0.0079397 Fe3+ + 0.261 L-glutamine + 0.261 L-glutamate + 0.40933 Glycine + 0.0018061 glycerol teichoic acid (n=45), linked, unsubstituted + 0.0018061 glycerol teichoic acid (n=45), linked, D-ala substituted + 0.0018061 glycerol teichoic acid (n=45), linked, glucose substituted + 0.0079397 Reduced glutathione + 0.042403 GTP + 41.257 H+ + 0.081948 L-histidine + 0.0018061 Isoheptadecanoyllipoteichoic acid (n=24), linked, unsubstituted + 0.0018061 Isoheptadecanoyllipoteichoic acid (n=24), linked, N-acetyl-D-glucosamine + 0.0018061 Isoheptadecanoyllipoteichoic acid (n=24), linked, D-alanine substituted + 0.0018061 Isoheptadecanoyllipoteichoic acid (n=24), linked, glucose substituted + 0.27043 L-isoleucine + 0.0079397 potassium + 0.34746 L-leucine + 0.3237 L-lysine + 0.1135 L-methionine + 0.0079397 magnesium + 0.0079397 Mn2+ + 0.0079397 Menaquinone 8 + 0.0079397 NAD+ + 0.0079397 NADP+ + 0.0085871 phosphatidylethanolamine (dioctadecanoyl, n-C18:0) + 0.0085871 Phosphatidylethanolamine (14-methyl-hexadecanoyl, anteiso-C17) + 0.0085871 Phosphatidylethanolamine (15-methyl-hexadecanoyl, iso-C17) + 0.0085871 Phosphatidylglycerol (dioctadecanoyl, n-C18:0) + 0.0085871 Phosphatidylglycerol (14-methyl-hexadecanoyl, anteiso-C17) + 0.0085871 Phosphatidylglycerol (15-methyl-hexadecanoyl, iso-C17) + 0.17619 L-phenylalanine + 0.0079397 Protoheme + 0.16103 L-proline + Protein biosynthesis + 0.0079397 Putrescine + 0.0079397 Pyridoxal 5-phosphate + 0.0079397 Ubiquinone-8 + 0.0079397 Riboflavin + RNA transcription + 0.21675 L-serine + 0.0079397 Siroheme + 0.0079397 sulfate + 0.0079397 Spermidine + 0.0018061 Stearoyllipoteichoic acid (n=24), linked, unsubstituted + 0.0018061 Stearoyllipoteichoic acid (n=24), linked, N-acetyl-D-glucosamine + 0.0018061 Stearoyllipoteichoic acid (n=24), linked, D-alanine substituted + 0.0018061 Stearoyllipoteichoic acid (n=24), linked, glucose substituted + 0.0018061 minor teichoic acid (acetylgalactosamine glucose phosphate, n=30) + 0.0079397 5,6,7,8-Tetrahydrofolate + 0.0079397 Thiamine diphosphate + 0.18684 L-threonine + 0.054496 L-tryptophan + 0.11104 L-tyrosine + 0.0018061 Undecaprenyl diphosphate + 0.001806 UDP-D-glucuronate + 0.028225 UTP + 0.30772 L-valine + 0.0079397 Zinc → 0.0072242 Peptidoglycan polymer (n-1 subunits) + 41.257 ADP + 0.0079397 apoprotein + Produced biomass + 0.0079397 Cobinamide + 0.0079397 5,6-Dimethylbenzimidazole + 45.354 H2O + 41.2491 phosphate + 0.1849 Diphosphate | cytosol | - | - | -